One subsystem of Clostridium_tyrobutyricum_UC7086_SEED_model (marcelo-nd/bacarena_DF), a genome-scale metabolic model of Clostridium tyrobutyricum UC7086: 7 reactions and 12 genes.
The model file names no subsystems; reactions are grouped by the subsystem or pathway that their identifiers have in BiGG, VMH, KEGG or MetaCyc, so a group may be only a fragment of its pathway.

1. Lactate ferricytochrome c 2 oxidoreductase, EC 1.1.2.4
   2 Cytochrome c3+ + D-Lactate <=> Pyruvate + 2 H+ + 2 Cytochrome c2+  (cytosol_0)
   Genes: fig|1212547.3.peg.1836

2. Lactate NAD oxidoreductase, EC 1.1.1.28
   NAD + D-Lactate <=> NADH + Pyruvate + H+  (cytosol_0)
   Genes: fig|1212547.3.peg.1836 or fig|1212547.3.peg.1836

3. (S)-Lactate:ferricytochrome-c 2-oxidoreductase, EC 1.1.2.3
   2 Cytochrome c3+ + L-Lactate <=> Pyruvate + 2 H+ + 2 Cytochrome c2+  (cytosol_0)
   Genes: fig|1212547.3.peg.54 or fig|1212547.3.peg.554

4. ATP pyruvate phosphate phosphotransferase, EC 2.7.9.1
   ATP + Phosphate + Pyruvate <=> PPi + AMP + Phosphoenolpyruvate + 2 H+  (cytosol_0)
   Genes: fig|1212547.3.peg.891

5. Acetyl-CoA:formate C-acetyltransferase, EC 2.3.1.54
   Acetyl-CoA + Formate <=> CoA + Pyruvate  (cytosol_0)
   Genes: (fig|1212547.3.peg.2580 or fig|1212547.3.peg.2206 or fig|1212547.3.peg.1504) or (fig|1212547.3.peg.2581 or fig|1212547.3.peg.2207 or fig|1212547.3.peg.1505)

6. S malate NAD oxidoreductase decarboxylating, EC 1.1.1.38, 1.1.1.39
   NAD + L-Malate => NADH + CO2 + Pyruvate  (cytosol_0)
   Genes: fig|1212547.3.peg.1311

7. S Lactoylglutathione methylglyoxal lyase isomerizing, EC 4.4.1.5
   (R)-S-Lactoylglutathione <=> GSH + 2-Oxopropanal  (cytosol_0)
   Genes: fig|1212547.3.peg.446

Genes: fig|1212547.3.peg.1836, fig|1212547.3.peg.54, fig|1212547.3.peg.554, fig|1212547.3.peg.891, fig|1212547.3.peg.1311, fig|1212547.3.peg.2580, fig|1212547.3.peg.2206, fig|1212547.3.peg.1504, fig|1212547.3.peg.2581, fig|1212547.3.peg.2207, fig|1212547.3.peg.1505, fig|1212547.3.peg.446

Subsystem: Pyruvate metabolism